AGORA2 Staphylococcus aureus subsp aureus VRS8: CoA synthesis
Organism: Staphylococcus aureus subsp aureus VRS8
11 reactions and 10 genes.

reaction | equation | compartment | EC | gene rule | PMID
acyl-carrier protein synthase | apoprotein + Coenzyme A => acyl carrier protein + proton + adenosine 3,5-bismonophosphate(4-) | cytosol | 2.7.8.7 | MQO_RS14855 | -
3-methyl-2-oxobutanoate hydroxymethyltransferase | 3-methyl-2-oxobutanoate + Water + 5,10-Methylenetetrahydrofolate => 2-Dehydropantoate + 5,6,7,8-Tetrahydrofolate | cytosol | 2.1.2.11 | 1116221.3.2353.peg | -
2-dehydropantoate 2-reductase | 2-Dehydropantoate + proton + Nicotinamide adenine dinucleotide phosphate - reduced => Nicotinamide adenine dinucleotide phosphate + (R)-Pantoate | cytosol | 1.1.1.169 | 1116221.3.2199.peg or 1116221.3.2354.peg | -
pantothenate synthase | beta-alanine + ATP + (R)-Pantoate => AMP + proton + (R)-Pantothenate + Diphosphate | cytosol | 6.3.2.1 | 1116221.3.2352.peg | -
Pantothenate Kinase | ATP + (R)-Pantothenate => D-4-Phosphopantothenate + ADP + proton | cytosol | 2.7.1.33 | 1116221.3.1890_8.peg | -
Phosphopantothenate-Cysteine Ligase | D-4-Phosphopantothenate + ATP + L-cysteine => N-((R)-4-Phosphopantothenoyl)-L-cysteine + AMP + proton + Diphosphate | cytosol | 6.3.2.-, 6.3.2.5 | MQO_RS10935 | -
Phosphopantothenoylcysteine Decarboxylase | N-((R)-4-Phosphopantothenoyl)-L-cysteine + proton => Carbon dioxide + Pantetheine 4-phosphate | cytosol | 4.1.1.36 | 1116221.3.1063.peg | -
Phosphopantetheine Adenylyltransferase (Ec 2.7.7.3) | ATP + proton + Pantetheine 4-phosphate => Dephospho-CoA + Diphosphate | cytosol | - | 1116221.3.971_15.peg | -
Dephospho Coenzyme A Kinase | ATP + Dephospho-CoA => ADP + Coenzyme A + proton | cytosol | 2.7.1.24 | 1116221.3.1537_12.peg | -
ATP:Pantothenate 4-Phosphotransferase | ATP + pantetheine <=> ADP + proton + Pantetheine 4-phosphate | cytosol | 2.7.1.33 | 1116221.3.1890_8.peg | -
(R)-4-Phosphopantothenate:L-Cysteine Ligase Ec:6.3.2.5 | D-4-Phosphopantothenate + CTP + L-cysteine => N-((R)-4-Phosphopantothenoyl)-L-cysteine + CMP + proton + Diphosphate | cytosol | 6.3.2.5 | 1116221.3.1063.peg | -

Genes: MQO_RS14855, 1116221.3.1537_12.peg, 1116221.3.2199.peg, 1116221.3.2354.peg, 1116221.3.2353.peg, 1116221.3.2352.peg, 1116221.3.1890_8.peg, 1116221.3.1063.peg, MQO_RS10935, 1116221.3.971_15.peg